YL58 (AGStecher/OMM12-Resource): 3-hydroxypropanoate/4-hydroxybutanate cycle
Organism: Blautia producta
7 reactions and 5 genes.

1. 3-oxopropanoate:NADP+ oxidoreductase (CoA-malonylating), EC 1.2.1.18
   NADP + CoA + 3-Oxopropanoate <-> H+ + NADPH + Malonyl-CoA  (cytosol)
   Genes: QQQ94016_1

2. Propanoyl-CoA:carbon-dioxide ligase (ADP-forming), EC 6.4.1.3
   ATP + H2CO3 + Propionyl-CoA -> Phosphate + H+ + ADP + D-methylmalonyl-CoA  (cytosol)
   Genes: QQQ92897_1

3. Acetyl-CoA carbon-dioxide ligase, EC 2.1.3.15
   Acetyl-CoA + carboxybiotin -> Malonyl-CoA + BIOT  (cytosol)
   Genes: QQQ92466_1

4. butanoyl-CoA:carbon-dioxide ligase (ADP-forming), EC 6.4.1.3
   4 H+ + ATP + H2CO3 + Butyryl-CoA -> Phosphate + ADP + Ethylmalonyl-CoA  (cytosol)
   Genes: QQQ92897_1

5. succinate-semialdehyde:NADP+ oxidoreductase (CoA-acylating), EC 1.2.1.76
   H+ + NADPH + Succinyl-CoA <-> NADP + CoA + 4-Oxobutanoate  (cytosol)
   Genes: QQQ92968_1

6. biotin-carboxyl-carrier-protein:carbon-dioxide ligase (ADP-forming), EC 6.3.4.14
   ATP + H2CO3 + Holo-[carboxylase] -> Phosphate + H+ + ADP + Carboxybiotin-carboxyl-carrier protein  (cytosol)
   Genes: QQQ92465_1

7. Acetyl-CoA:carbon-dioxide ligase (ADP-forming), EC 2.1.3.15
   Acetyl-CoA + Carboxybiotin-carboxyl-carrier protein -> Malonyl-CoA + Holo-[carboxylase]  (cytosol)
   Genes: QQQ92466_1

Genes: QQQ94016_1, QQQ92897_1, QQQ92466_1, QQQ92465_1, QQQ92968_1